Glycerolipid metabolism - Streptomyces sp. BRB040
KEGG pathway stbr00561
Organism: Streptomyces sp. BRB040 (Prokaryotes > Bacteria > Actinomycetota > Streptomyces)
Genes are placed on KEGG's reference pathway by orthology. The organism may not use every step.
Only part of this genome's gene assignments is listed here.
Class: Metabolism > Lipid metabolism

Reactions:
* Glycerol => sn-Glycerol 3-phosphate. ATP + Glycerol <=> ADP + sn-Glycerol 3-phosphate (R00847, EC 2.7.1.30). Catalysed by glycerol kinase: glpK (ABDE16_00750), glpK (ABDE16_29405).
* Glycerone => Glycerone phosphate. Phosphoenolpyruvate + Glycerone <=> Pyruvate + Glycerone phosphate (R01012, EC 2.7.1.121). Catalysed by phosphoenolpyruvate---glycerone phosphotransferase subunit DhaK: dhaK (ABDE16_34355); phosphoenolpyruvate---glycerone phosphotransferase subunit DhaL: dhaL (ABDE16_34350); phosphoenolpyruvate---glycerone phosphotransferase subunit DhaM: ABDE16_34345.
* D-Glyceraldehyde <=> D-Glycerate. D-Glyceraldehyde + NAD+ + H2O <=> D-Glycerate + NADH + H+ (R01752, EC 1.2.1.3). Catalysed by aldehyde dehydrogenase (NAD+): ABDE16_14395.
* D-Glycerate => 2-Phospho-D-glycerate. D-Glycerate + ATP <=> 2-Phospho-D-glycerate + ADP (R08572, EC 2.7.1.165). Catalysed by glycerate 2-kinase: ABDE16_06625.
